Nicotinate and nicotinamide metabolism - Bacillus amyloliquefaciens DSM 7
KEGG pathway bao00760
Organism: Bacillus amyloliquefaciens DSM 7 (Prokaryotes > Bacteria > Bacilli > Bacillus)
Genes are placed on KEGG's reference pathway by orthology. The organism may not use every step.
Class: Metabolism > Metabolism of cofactors and vitamins

## NAD biosynthesis, aspartate => quinolinate => NAD (module M00115, complete in this genome)
Step 1: L-Aspartate => Iminoaspartate. L-Aspartate + Oxygen <=> Iminoaspartate + Hydrogen peroxide (R00481, EC 1.4.3.16). Catalysed by L-aspartate oxidase: nadB (BAMF_2593).
Step 2: Iminoaspartate => Quinolinate. Quinolinate + 2 H2O + Orthophosphate <=> Iminoaspartate + Glycerone phosphate (R04292, EC 2.5.1.72). Catalysed by quinolinate synthase: nadA (BAMF_2591).
Step 3: Quinolinate => Nicotinate D-ribonucleotide. Nicotinate D-ribonucleotide + Diphosphate + CO2 <=> Quinolinate + 5-Phospho-alpha-D-ribose 1-diphosphate (R03348, EC 2.4.2.19). Catalysed by nicotinate-nucleotide pyrophosphorylase (carboxylating): nadC (BAMF_2592).
Step 4: Nicotinate D-ribonucleotide <=> Deamino-NAD+. ATP + Nicotinate D-ribonucleotide <=> Diphosphate + Deamino-NAD+ (R03005, EC 2.7.7.18). Catalysed by nicotinate-nucleotide adenylyltransferase: nadD (BAMF_2462).
Step 5: Deamino-NAD+ => NAD+. ATP + Deamino-NAD+ + Ammonia <=> AMP + Diphosphate + NAD+ (R00189, EC 6.3.1.5). Catalysed by NAD+ synthase: nadE (BAMF_0286).

## Further reactions
  Succinate semialdehyde => Succinate. Succinate semialdehyde + NAD+ + H2O <=> Succinate + NADH + H+ (R00713, EC 1.2.1.16). Catalysed by succinate-semialdehyde dehydrogenase / glutarate-semialdehyde dehydrogenase: gabD (BAMF_0359).
  Succinate semialdehyde => Succinate. Succinate semialdehyde + NADP+ + H2O <=> Succinate + NADPH + H+ (R00714, EC 1.2.1.16, 1.2.1.79). Catalysed by succinate-semialdehyde dehydrogenase / glutarate-semialdehyde dehydrogenase: gabD.
  Nicotinate D-ribonucleotide <=> Nicotinate. Nicotinate D-ribonucleotide + Diphosphate + ADP + Orthophosphate <=> Nicotinate + 5-Phospho-alpha-D-ribose 1-diphosphate + ATP + H2O + H+ (R01724, EC 6.3.4.21). Catalysed by nicotinate phosphoribosyltransferase: pncB (BAMF_2974).
  Nicotinate D-ribonucleotide => Nicotinate D-ribonucleoside. Nicotinate D-ribonucleotide + H2O <=> Nicotinate D-ribonucleoside + Orthophosphate (R03346, EC 3.1.3.5). Catalysed by 5'-nucleotidase: yhcR (BAMF_1015); 2',3'-cyclic-nucleotide 2'-phosphodiesterase / 3'-nucleotidase / 5'-nucleotidase: yfkN (BAMF_0752).
  Nicotinate D-ribonucleoside <=> Nicotinate. Nicotinate D-ribonucleoside + Orthophosphate <=> Nicotinate + alpha-D-Ribose 1-phosphate + H+ (R02295, EC 2.4.2.1). Catalysed by purine-nucleoside phosphorylase: pupG (BAMF_2244); purine-nucleoside phosphorylase: deoD (BAMF_2038).
  Nicotinamide D-ribonucleotide <=> NAD+. ATP + Nicotinamide D-ribonucleotide <=> Diphosphate + NAD+ (R00137, EC 2.7.7.18). Catalysed by nicotinate-nucleotide adenylyltransferase: nadD.
  NAD+ => NADP+. ATP + NAD+ <=> ADP + NADP+ (R00104, EC 2.7.1.23). Catalysed by NAD+ kinase: nadF (BAMF_1235), ppnKB (BAMF_2746).
  NAD+ => Nicotinamide. NAD+ + Histone N6-acetyl-L-lysine + H2O <=> Nicotinamide + Histone-L-lysine + O-Acetyl-ADP-ribose + H+ (R10633, EC 2.3.1.286). Catalysed by NAD-dependent protein deacetylase/lipoamidase: srtN (BAMF_1058).
  NAD+ => Nicotinamide. NAD+ + Protein N6-acetyl-L-lysine + H2O <=> Nicotinamide + Protein lysine + O-Acetyl-ADP-ribose + H+ (R10634, EC 2.3.1.286). Catalysed by NAD-dependent protein deacetylase/lipoamidase: srtN.
  Nicotinamide D-ribonucleotide => Nicotinamide-beta-riboside. Nicotinamide D-ribonucleotide + H2O <=> Nicotinamide-beta-riboside + Orthophosphate (R02323, EC 3.1.3.5). Catalysed by 5'-nucleotidase: yhcR; 2',3'-cyclic-nucleotide 2'-phosphodiesterase / 3'-nucleotidase / 5'-nucleotidase: yfkN.
  Nicotinamide-beta-riboside <=> Nicotinamide. Nicotinamide-beta-riboside + Orthophosphate <=> Nicotinamide + alpha-D-Ribose 1-phosphate (R02294, EC 2.4.2.1). Catalysed by purine-nucleoside phosphorylase: pupG; purine-nucleoside phosphorylase: deoD.

## Modules complete in this genome
  NAD biosynthesis, aspartate => quinolinate => NAD (M00115)
